Plant polysaccharide degradation in Salmonella enterica subsp enterica serovar Newport str CVM 22513
Subsystem of AGORA2 Salmonella enterica subsp enterica serovar Newport str CVM 22513, a genome-scale metabolic model of Salmonella enterica subsp enterica serovar Newport str CVM 22513, version 2.01. It holds 6 reactions and 4 genes.

1. UDP-apiose:apigenin 7-O-beta-D-glucoside 2-O-beta-D-apiofuranosyltransferase (ABGAFT)
   Apigenin 7-O-beta-D-glucoside + UDP-apiose ⇌ Apigenin 7-O-[beta-D-apiosyl-(1->2)-beta-D-glucoside] + proton + UDP  (cytosol)
   Genes: SEEN513_RS14815

2. arabinotriose arabinosidase, periplasmatic (ARABASE3epp)
   Arabinotriose + 2 Water → 3 L-arabinose  (periplasm)

3. ATP:L-arabinose 1-phosphotransferase (ARABPT)
   L-arabinose + ATP ⇌ ADP + beta-L-Arabinose 1-phosphate  (cytosol)
   Genes: WP_000143957.1 or SEEN513_RS20115

4. a-galactosidase (melibiose) (GALS3), EC 3.2.1.22
   Water + Melibiose → D-Galactose + D-glucose  (cytosol)
   Genes: SEEN513_RS18570
   MetaNetX MNXR93706

5. a-galactosidase (stachyose) (STYSGH), EC 3.2.1.22
   Water + Stachyose ⇌ D-Galactose + Raffinose  (cytosol)
   Genes: SEEN513_RS18570
   MetaNetX MNXR35877

6. Raffinose galactohydrolase (RAFGH), EC 3.2.1.22
   Water + Raffinose → D-Galactose + Sucrose  (cytosol)
   Genes: SEEN513_RS18570
   MetaNetX MNXR32322

Genes: SEEN513_RS14815, WP_000143957.1, SEEN513_RS20115, SEEN513_RS18570